Glycine and Serine Metabolism in Salmonella enterica subsp. enterica serovar Typhimurium str. LT2
Subsystem of OptFlux repository model STM_v1.0, a genome-scale metabolic model of Salmonella enterica subsp. enterica serovar Typhimurium str. LT2. It holds 14 reactions and 15 genes.

1. D serine dehydrogenase (DSERDHr)
   Nicotinamide-adenine-dinucleotide-phosphate + D-Serine ⇌ H + Nicotinamide-adenine-dinucleotide-phosphate--reduced + 2-Aminomalonate-semialdehyde  (cytosol)
   Genes: ydfG [STM1511]

2. L serine dehydrogenase (LSERDHr), EC 1.1.1.276
   Nicotinamide-adenine-dinucleotide-phosphate + L-Serine ⇌ H + Nicotinamide-adenine-dinucleotide-phosphate--reduced + 2-Aminomalonate-semialdehyde  (cytosol)
   Genes: ydfG [STM1511]

3. glycerate kinase (GLYCK2), EC 2.7.1.165, 2.7.1.31
   ATP + R-Glycerate → ADP + H + D-Glycerate-2-phosphate  (cytosol)
   Genes: garK [STM3247]

4. N methyltryptophan oxidase (MTRPOX), EC 1.5.3.2
   H2O + O2 + N-Methyltryptophan → Hydrogen-peroxide + L-Tryptophan + Formaldehyde  (cytosol)
   Genes: solA [STM1160]

5. phosphoglycerate dehydrogenase (PGCD), EC 1.1.1.95
   Nicotinamide-adenine-dinucleotide + 3-Phospho-D-glycerate → H + Nicotinamide-adenine-dinucleotide--reduced + 3-Phosphohydroxypyruvate  (cytosol)
   Genes: serA [STM3062]

6. phosphoserine transaminase (PSERT), EC 2.6.1.52
   L-Glutamate + 3-Phosphohydroxypyruvate → 2-Oxoglutarate + O-Phospho-L-serine  (cytosol)
   Genes: serC [STM0977]

7. phosphoserine phosphatase L serine (PSP_L), EC 3.1.3.3
   H2O + O-Phospho-L-serine → Phosphate + L-Serine  (cytosol)
   Genes: serB [STM4578]

8. glycine hydroxymethyltransferase reversible (GHMT2r), EC 2.1.2.1
   5-6-7-8-Tetrahydrofolate + L-Serine ⇌ H2O + Glycine + 5-10-Methylenetetrahydrofolate  (cytosol)
   Genes: glyA [STM2555]

9. glycine C acetyltransferase (GLYAT), EC 2.3.1.29, 2.3.1.37
   Acetyl-CoA + Glycine ⇌ Coenzyme-A + L-2-Amino-3-oxobutanoate  (cytosol)
   Genes: kbl [STM3709]

10. L serine deaminase (SERD_L), EC 4.3.1.15, 4.3.1.17, 4.3.1.19
   L-Serine → Ammonium + Pyruvate  (cytosol)
   Genes: tdcG [STM3240] or sdaA [STM1826] or sdaB [STM2971] or STM2196

11. phospho L serine phosphatase periplasmic (PSP_Lpp), EC 3.1.3.3
   H2O + O-Phospho-L-serine → Phosphate + L-Serine  (periplasm)
   Genes: aphA [STM4249]

12. D serine deaminase (SERD_D), EC 4.3.1.18
   D-Serine → Ammonium + Pyruvate  (cytosol)
   Genes: dsdA [STM3802]

13. L threonine dehydrogenase (THRD), EC 1.1.1.103
   Nicotinamide-adenine-dinucleotide + L-Threonine → H + Nicotinamide-adenine-dinucleotide--reduced + L-2-Amino-3-oxobutanoate  (cytosol)
   Genes: tdh [STM3708]

14. sarcosine oxidase (SARCOX), EC 1.5.3.1
   H2O + O2 + Sarcosine → Hydrogen-peroxide + Glycine + Formaldehyde  (cytosol)
   Genes: solA [STM1160] Closed in the default model.